One subsystem of OptFlux repository model iSS884, a genome-scale metabolic model of an organism that the file does not name: 16 reactions and 22 genes.

- Tryparedoxin + Ribonucleoside diphosphate_C5H11O10P2R => H2O_H2O + Tryparedoxin disulfide + 2'-Deoxyribonucleoside diphosphate_C5H11O9P2R in the cytosol. 2'-deoxyribonucleoside-diphosphate:tryparedoxin-disulfide, encoded by (PICST_29856 and PICST_70259) and PICST_75662.
- H2O_H2O + Cys-Gly_C5H10N2O3S => L-Cysteine_C3H7NO2S + Glycine_C2H5NO2 in the cytosol. L-cysteinylglycine dipeptidase, encoded by (PICST_31787 and PICST_65905) and PICST_77752.
- Glycine_C2H5NO2 + gamma-L-Glutamyl-L-cysteine_C8H14N2O5S + ATP_C10H16N5O13P3 => Orthophosphate_H3PO4 + Glutathione_C10H17N3O6S + ADP_C10H15N5O10P2 in the cytosol. gamma-L-glutamyl-L-cysteine:glycine ligase (ADP-forming), encoded by PICST_43206.
- 2 Glutathione_C10H17N3O6S + H2O2_H2O2 => 2 H2O_H2O + Glutathione disulfide_C20H32N6O12S2 in the cytosol. glutathione:hydrogen-peroxide oxidoreductase, encoded by PICST_52875 or PICST_78456.
- Glutathione disulfide_C20H32N6O12S2 + NADPH_C21H30N7O17P3 + H+_H => 2 Glutathione_C10H17N3O6S + NADP+_C21H29N7O17P3 in the cytosol. glutathione:NAD+ oxidoreductase, encoded by PICST_40145 or PICST_42900.
- H2O_H2O + Glutathione_C10H17N3O6S => L-Glutamate_C5H9NO4 + Cys-Gly_C5H10N2O3S in the cytosol. glutathione gamma-glutamylaminopeptidase, encoded by PICST_58626 or PICST_78698.
- L-Cysteine_C3H7NO2S + L-Glutamate_C5H9NO4 + ATP_C10H16N5O13P3 => Orthophosphate_H3PO4 + gamma-L-Glutamyl-L-cysteine_C8H14N2O5S + ADP_C10H15N5O10P2 in the cytosol. L-glutamate:L-cysteine gamma-ligase (ADP-forming), encoded by PICST_62151.
- gamma-L-Glutamyl-L-cysteine_C8H14N2O5S <=> L-Cysteine_C3H7NO2S + 5-Oxoproline_C5H7NO3 in the cytosol. (5-L-Glutamyl)-L-amino-acid 5-glutamyltransferase (cyclizing), no gene assigned.
- 2 H2O_H2O + ATP_C10H16N5O13P3 + 5-Oxoproline_C5H7NO3 => Orthophosphate_H3PO4 + L-Glutamate_C5H9NO4 + ADP_C10H15N5O10P2 in the cytosol. 5-oxo-L-proline amidohydrolase (ATP-hydrolysing), encoded by (PICST_29736 or PICST_81320) or PICST_86944.
- Tryparedoxin + Ribonucleoside diphosphate_C5H11O10P2R => H2O_H2O + Tryparedoxin disulfide + 2'-Deoxyribonucleoside diphosphate_C5H11O9P2R in the cytosol. 2'-deoxyribonucleoside-diphosphate:tryparedoxin-disulfide, encoded by (PICST_29856 or PICST_75662) or PICST_70259.
- Tryparedoxin + ROOH_HO2R => H2O_H2O + Tryparedoxin disulfide + ROH_HOR in the cytosol. tryparedoxin:hydroperoxide oxidoreductase, encoded by (PICST_73480 or PICST_77026) or PICST_70431.
- Amino acid_C2H4NO2R + (5-L-Glutamyl)-peptide <=> Peptide + 5-L-Glutamyl amino acid_C7H11N2O5R in the cytosol. (5-L-glutamyl)-peptide:amino-acid 5-glutamyltransferase, encoded by PICST_58626 or PICST_78698.
- H+_H + NADPH_C21H30N7O17P3 + Glutathione disulfide_C20H32N6O12S2 => NADP+_C21H29N7O17P3 + 2 Glutathione_C10H17N3O6S in the mitochondria. glutathione:NAD+ oxidoreductase, encoded by PICST_40145 or PICST_42900.
- Cadaverine_C5H14N2 + S-Adenosylmethioninamine_C14H23N6O3S => Aminopropylcadaverine_C8H21N3 + 5'-Methylthioadenosine_C11H15N5O3S in the cytosol. S-adenosylmethioninamine:cadaverine 3-aminopropyltransferase, encoded by PICST_40259 and PICST_84352.
- ROOH_HO2R + Trypanothione_C27H49N9O10S2 => H2O_H2O + Trypanothione disulfide_C27H47N9O10S2 + ROH_HOR in the cytosol. trypanothione:hydroperoxide oxidoreductase, encoded by (PICST_73480 or PICST_77026) or PICST_70431.
- NADPH_C21H30N7O17P3 + Trypanothione disulfide_C27H47N9O10S2 + H+_H => NADP+_C21H29N7O17P3 + Trypanothione_C27H49N9O10S2 in the cytosol. trypanathione:NADP+ oxidoreductase, no gene assigned.

Subsystem: Glutathione metabolism